One subsystem of combined_model_with_databases_subs (diCenzo-Lab/011_2023_Soybean_FBA), a genome-scale metabolic model of an organism or community that the file does not name: 3 reactions and 28 genes.

reaction | equation | compartment | EC | gene rule | PMID
Shoot R BRANCHED-CHAINAMINOTRANSFERLEU-RXN p | Shoot_MNXM140 + Shoot_MNXM20 ⇌ Shoot_MNXM404 + Shoot_MNXM89557 | compartment p | - | Shoot_GN7V-58225 or Shoot_GN7V-60402 or Shoot_GN7V-44799 or Shoot_GN7V-49177 or Shoot_GN7V-55037 or Shoot_GN7V-52377 or Shoot_GN7V-50553 or Shoot_GN7V-55183 or Shoot_GN7V-60034 or Shoot_GN7V-64082 or Shoot_GN7V-42853 or Shoot_GN7V-66781 or Shoot_GN7V-55135 or Shoot_GN7V-61045 | -
Root R BRANCHED-CHAINAMINOTRANSFERLEU-RXN m | Root_MNXM140 + Root_MNXM20 ⇌ Root_MNXM404 + Root_MNXM89557 | mitochondrion | - | Root_GN7V-58225 or Root_GN7V-60402 or Root_GN7V-44799 or Root_GN7V-49177 or Root_GN7V-55037 or Root_GN7V-52377 or Root_GN7V-50553 or Root_GN7V-55183 or Root_GN7V-60034 or Root_GN7V-64082 or Root_GN7V-42853 or Root_GN7V-66781 or Root_GN7V-55135 or Root_GN7V-61045 | -
Root R BRANCHED-CHAINAMINOTRANSFERLEU-RXN p | Root_MNXM140 + Root_MNXM20 ⇌ Root_MNXM404 + Root_MNXM89557 | compartment p | - | Root_GN7V-58225 or Root_GN7V-60402 or Root_GN7V-44799 or Root_GN7V-49177 or Root_GN7V-55037 or Root_GN7V-52377 or Root_GN7V-50553 or Root_GN7V-55183 or Root_GN7V-60034 or Root_GN7V-64082 or Root_GN7V-42853 or Root_GN7V-66781 or Root_GN7V-55135 or Root_GN7V-61045 | -

Subsystem: Valine, leucine and isoleucine degradation rn00290 Valine, leucine and isoleucine biosynthesis rn00966 Glucosinolate biosynthesis rn01100 Metabolic pathways rn01110 Biosynthesis of secondary metabolites rn01210 2-Oxocarboxylic acid metabolism rn01230 Biosynthesis of amino acids MODULE M00036 Leucine degradation, leucine => acetoacetate + acetyl-CoA